One subsystem of Generated by homology with MetaCyc database (JunGeng/Microbiota-D3), a genome-scale metabolic model of Faecalibacterium prausnitzii: 11 reactions and 12 genes.

1. glucokinase;alpha-D-glucopyranose 6-kinase;ATP:D-glucose 6-phosphotransferase;hexokinase, EC 2.7.1.1, 2.7.1.2
   ATP + D-Glucose => ADP + D-glucose-6-phosphate + H+  (system)
   Genes: WP_005934432.1 or WP_035394699.1

2. phosphohexose isomerase;phosphoglucose isomerase;glucose-6-phosphate isomerase;Glucose-6-phosphate isomerase;glucose 6-phosphate isomerase, EC 5.3.1.9
   D-glucose-6-phosphate <=> beta-D-fructofuranose 6-phosphate  (system)
   Genes: WP_005932941.1

3. glyceraldehyde-3-phosphate dehydrogenase;NAD-dependent glyceraldehyde-3-phosphate dehydrogenase;NAD+-dependent glyceraldehyde-3-phosphate dehydrogenase;glyceraldehyde 3-phosphate dehydrogenase, EC 1.2.1.12
   D-glyceraldehyde 3-phosphate + NAD+ + phosphate <=> 3-phospho-D-glyceroyl-phosphate + NADH + H+  (system)
   Genes: WP_005931138.1

4. phosphoglycerate kinase;3-phosphoglycerate kinase, EC 2.7.2.3
   ATP + 3-phospho-D-glycerate <=> ADP + 3-phospho-D-glyceroyl-phosphate  (system)
   Genes: WP_005931064.1

5. acetate kinase, EC 2.7.2.1
   acetate + ATP <=> acetyl phosphate + ADP  (system)
   Genes: WP_005934505.1

6. 2,3-bisphosphoglycerate-independent phosphoglycerate mutase;2,3-bisphosphoglycerate-dependent phosphoglycerate mutase;cofactor-independent phosphoglycerate mutase, EC 5.4.2.12
   2-phospho-D-glycerate <=> 3-phospho-D-glycerate  (system)
   Genes: WP_005931058.1

7. enolase;phosphoglycerate enolase;phosphopyruvate hydratase, EC 4.2.1.11
   2-phospho-D-glycerate <=> phosphoenolpyruvate + H2O  (system)
   Genes: WP_005931378.1

8. pyruvate kinase, EC 2.7.1.40
   ADP + phosphoenolpyruvate + H+ => ATP + pyruvate  (system)
   Genes: WP_005931050.1

9. transketolase;sedoheptulose-7-phosphate:D-glyceraldehyde-3-phosphate glycoaldehyde transferase, EC 2.2.1.1
   Sedoheptulose7-phosphate + D-glyceraldehyde 3-phosphate <=> ribose-5-phosphate + D-xylulose 5-phosphate  (system)
   Genes: WP_035393178.1

10. ribose-5-phosphate isomerase;ribose-5-phosphate isomerase A;ribose 5-phosphate isomerase, EC 5.3.1.6
   ribose-5-phosphate <=> D-ribulose 5-phosphate  (system)
   Genes: WP_005931511.1

11. ribulose-phosphate 3-epimerase;ribulose phosphate 3-epimerase;pentose-5-phosphate 3-epimerase, EC 5.1.3.1
   D-ribulose 5-phosphate <=> D-xylulose 5-phosphate  (system)
   Genes: WP_005934699.1

Genes: WP_005934432.1, WP_035394699.1, WP_005931138.1, WP_005934505.1, WP_005931058.1, WP_005931378.1, WP_035393178.1, WP_005934699.1, WP_005931511.1, WP_005931064.1, WP_005932941.1, WP_005931050.1

Subsystem: Bifidobacterium shunt